One subsystem of Vibrio_SEED_model (ashi198/FBA_analysis), a genome-scale metabolic model of an organism or community that the file does not name: 19 reactions and 7 genes.
The model file names no subsystems; reactions are grouped by the subsystem or pathway that their identifiers have in BiGG, VMH, KEGG or MetaCyc, so a group may be only a fragment of its pathway.

1. (S)-3-Hydroxyhexadecanoyl-CoA:NAD+ oxidoreductase, EC 1.1.1.211, 1.1.1.35
   NAD + (S)-3-Hydroxyhexadecanoyl-CoA ⇌ NADH + H+ + 3-Oxopalmitoyl-CoA  (cytosol_0)
   Genes: (unknown gene and (fig|6666666.1014822.peg.1771 or fig|6666666.1014822.peg.4354)) or (fig|6666666.1014822.peg.4354 or fig|6666666.1014822.peg.1771)

2. myristoyl-CoA:acetylCoA C-myristoyltransferase, EC 2.3.1.155, 2.3.1.16
   Acetyl-CoA + Myristoyl-CoA ⇌ CoA + 3-Oxopalmitoyl-CoA  (cytosol_0)
   Genes: fig|6666666.1014822.peg.3155 or fig|6666666.1014822.peg.1770 or fig|6666666.1014822.peg.4353

3. Hexanoyl-CoA:acetyl-CoA C-acyltransferase, EC 2.3.1.16
   Acetyl-CoA + Hexanoyl-CoA ⇌ CoA + 3-Oxooctanoyl-CoA  (cytosol_0)
   Genes: fig|6666666.1014822.peg.4353 or fig|6666666.1014822.peg.1770 or fig|6666666.1014822.peg.3155

4. (S)-Hydroxyoctanoyl-CoA:NAD+ oxidoreductase, EC 1.1.1.211, 1.1.1.35
   NAD + (S)-Hydroxyoctanoyl-CoA ⇌ NADH + H+ + 3-Oxooctanoyl-CoA  (cytosol_0)
   Genes: (unknown gene and (fig|6666666.1014822.peg.4354 or fig|6666666.1014822.peg.1771)) or (fig|6666666.1014822.peg.4354 or fig|6666666.1014822.peg.1771)

5. (S)-Hydroxydecanoyl-CoA hydro-lyase, EC 4.2.1.17, 4.2.1.74
   (S)-Hydroxydecanoyl-CoA ⇌ H2O + (2E)-Decenoyl-CoA  (cytosol_0)
   Genes: fig|6666666.1014822.peg.4354 or fig|6666666.1014822.peg.3243 or fig|6666666.1014822.peg.1771

6. (S)-3-Hydroxydodecanoyl-CoA hydro-lyase, EC 4.2.1.17, 4.2.1.74
   (S)-3-Hydroxydodecanoyl-CoA ⇌ H2O + (2E)-Dodecenoyl-CoA  (cytosol_0)
   Genes: fig|6666666.1014822.peg.1771 or fig|6666666.1014822.peg.4354 or fig|6666666.1014822.peg.3243

7. (S)-3-Hydroxytetradecanoyl-CoA:NAD+ oxidoreductase, EC 1.1.1.211, 1.1.1.35
   NAD + (S)-3-Hydroxytetradecanoyl-CoA ⇌ NADH + H+ + 3-Oxotetradecanoyl-CoA  (cytosol_0)
   Genes: (unknown gene and (fig|6666666.1014822.peg.1771 or fig|6666666.1014822.peg.4354)) or (fig|6666666.1014822.peg.4354 or fig|6666666.1014822.peg.1771)

8. Lauroyl-CoA:acetyl-CoA C-acyltransferase, EC 2.3.1.16
   Acetyl-CoA + Lauroyl-CoA ⇌ CoA + 3-Oxotetradecanoyl-CoA  (cytosol_0)
   Genes: fig|6666666.1014822.peg.3155 or fig|6666666.1014822.peg.1770 or fig|6666666.1014822.peg.4353

9. (S)-3-Hydroxyhexadecanoyl-CoA hydro-lyase, EC 4.2.1.17, 4.2.1.74
   (S)-3-Hydroxyhexadecanoyl-CoA ⇌ H2O + (2E)-Hexadecenoyl-CoA  (cytosol_0)
   Genes: fig|6666666.1014822.peg.1771 or fig|6666666.1014822.peg.3243 or fig|6666666.1014822.peg.4354

10. (S)-Hydroxydecanoyl-CoA:NAD+ oxidoreductase, EC 1.1.1.211, 1.1.1.35
   NAD + (S)-Hydroxydecanoyl-CoA ⇌ NADH + H+ + 3-Oxodecanoyl-CoA  (cytosol_0)
   Genes: (unknown gene and (fig|6666666.1014822.peg.1771 or fig|6666666.1014822.peg.4354)) or (fig|6666666.1014822.peg.4354 or fig|6666666.1014822.peg.1771)

11. Octanoyl-CoA:acetyl-CoA C-acyltransferase, EC 2.3.1.16
   Acetyl-CoA + Octanoyl-CoA ⇌ CoA + 3-Oxodecanoyl-CoA  (cytosol_0)
   Genes: fig|6666666.1014822.peg.4353 or fig|6666666.1014822.peg.1770 or fig|6666666.1014822.peg.3155

12. (S)-Hydroxyoctanoyl-CoA hydro-lyase, EC 4.2.1.17, 4.2.1.74
   (S)-Hydroxyoctanoyl-CoA ⇌ H2O + (2E)-Octenoyl-CoA  (cytosol_0)
   Genes: fig|6666666.1014822.peg.3243 or fig|6666666.1014822.peg.4354 or fig|6666666.1014822.peg.1771

13. Decanoyl-CoA:acetyl-CoA C-acyltransferase, EC 2.3.1.16
   Acetyl-CoA + Decanoyl-CoA ⇌ CoA + 3-Oxododecanoyl-CoA  (cytosol_0)
   Genes: fig|6666666.1014822.peg.4353 or fig|6666666.1014822.peg.1770 or fig|6666666.1014822.peg.3155

14. (S)-3-Hydroxydodecanoyl-CoA:NAD+ oxidoreductase, EC 1.1.1.211, 1.1.1.35
   NAD + (S)-3-Hydroxydodecanoyl-CoA ⇌ NADH + H+ + 3-Oxododecanoyl-CoA  (cytosol_0)
   Genes: (unknown gene and (fig|6666666.1014822.peg.1771 or fig|6666666.1014822.peg.4354)) or (fig|6666666.1014822.peg.1771 or fig|6666666.1014822.peg.4354)

15. (3S)-3-Hydroxyacyl-CoA:NAD+ oxidoreductase, EC 1.1.1.-, 1.1.1.211, 1.1.1.35
   NAD + (S)-3-Hydroxyacyl-CoA ⇌ NADH + H+ + 3-Oxoacyl-CoA  (cytosol_0)
   Genes: fig|6666666.1014822.peg.1771 or fig|6666666.1014822.peg.4354

16. (3R)-3-Hydroxyacyl-CoA:NADP+ oxidoreductase, EC 1.1.1.330, 1.1.1.36
   NADP + (R)-3-Hydroxyacyl-CoA ⇌ NADPH + H+ + 3-Oxoacyl-CoA  (cytosol_0)
   Genes: fig|6666666.1014822.peg.3156

17. (S)-Hydroxyhexanoyl-CoA:NAD+ oxidoreductase, EC 1.1.1.211, 1.1.1.35
   NAD + (S)-Hydroxyhexanoyl-CoA ⇌ NADH + H+ + 3-Oxohexanoyl-CoA  (cytosol_0)
   Genes: (unknown gene and (fig|6666666.1014822.peg.1771 or fig|6666666.1014822.peg.4354)) or (fig|6666666.1014822.peg.4354 or fig|6666666.1014822.peg.1771)

18. butanoyl CoA acetyl CoA C butanoyltransferase, EC 2.3.1.16, 2.3.1.9
   Acetyl-CoA + Butyryl-CoA ⇌ CoA + 3-Oxohexanoyl-CoA  (cytosol_0)
   Genes: (fig|6666666.1014822.peg.3155 or fig|6666666.1014822.peg.4353 or fig|6666666.1014822.peg.1770) or fig|6666666.1014822.peg.3155

19. (S)-3-Hydroxytetradecanoyl-CoA hydro-lyase, EC 4.2.1.17, 4.2.1.74
   (S)-3-Hydroxytetradecanoyl-CoA ⇌ H2O + (2E)-Tetradecenoyl-CoA  (cytosol_0)
   Genes: fig|6666666.1014822.peg.1771 or fig|6666666.1014822.peg.4354 or fig|6666666.1014822.peg.3243

Subsystem: Fatty acid elongation